One subsystem of Path2Models BMID000000141125, a genome-scale metabolic model of Haliscomenobacter hydrossis (strain ATCC 27775 / DSM 1100 / LMG 10767 / O): 42 reactions and 61 genes.
The model assigns no subsystems; reactions are grouped by the KEGG pathway of their KEGG reaction, so a group may be only a fragment of its pathway. Arrows are two-way because the pipeline did not curate directions.

1. Acetyl-CoA:acetyl-CoA C-acetyltransferase, EC 2.3.1.16, 2.3.1.9
   CoA + acetoacetyl-CoA(4-) <=> 2 acetyl-CoA(4-)  (intracellular)
   Genes: Halhy_0418 or Halhy_1361

2. acetyl-CoA:enzyme N6-(dihydrolipoyl)lysine S-acetyltransferase, EC 2.3.1.12
   dihydrolipoylprotein + acetyl-CoA(4-) <=> CoA + [Dihydrolipoyllysine-residue acetyltransferase] S-acetyldihydrolipoyllysine  (intracellular)
   Genes: Halhy_4264 or Halhy_0067 or Halhy_3353 or Halhy_5564 or Halhy_5879

3. R03270, EC 1.2.4.1
   H(+) + [Dihydrolipoyllysine-residue acetyltransferase] S-acetyldihydrolipoyllysine + Thiamine diphosphate <=> 2-Hydroxyethyl-ThPP + Enzyme N6-(lipoyl)lysine  (intracellular)
   Genes: Halhy_0067 or Halhy_5564 or Halhy_3353 or Halhy_4264 or Halhy_5879

4. pyruvate:thiamin diphosphate acetaldehydetransferase (decarboxylating), EC 1.2.4.1, 2.2.1.6, 4.1.1.1
   H(+) + H(+) + pyruvate + Thiamine diphosphate <=> CO(2) + 2-Hydroxyethyl-ThPP  (intracellular)
   Genes: Halhy_0067 or Halhy_5564 or Halhy_6524 or Halhy_6525 or Halhy_3353 or Halhy_4264 or Halhy_5879 or MetaCyc_GI21_68_MONOMER or MetaCyc_GI21_3086_MONOMER or MetaCyc_GI21_5613_MONOMER

5. GTP:oxaloacetate carboxy-lyase (adding GTP;phosphoenolpyruvate-forming), EC 4.1.1.32
   H(+) + oxaloacetate + GTP <=> CO(2) + GDP(2-) + phosphoenolpyruvate  (intracellular)
   Genes: Halhy_2322 or MetaCyc_GI21_2341_MONOMER

6. ITP:oxaloacetate carboxy-lyase (adding ITP; phosphoenolpyruvate-forming), EC 4.1.1.32, 4.1.1.49
   H(+) + CO(2) + phosphoenolpyruvate + IDP <=> ITP(3-) + oxaloacetate  (intracellular)
   Genes: Halhy_2322

7. (S)-malate:NAD+ oxidoreductase, EC 1.1.1.299, 1.1.1.37, 1.1.1.38
   H(+) + NADH(2-) + oxaloacetate <=> NAD(+) + (S)-malate  (intracellular)
   Genes: Halhy_0859 or MetaCyc_GI21_870_MONOMER

8. (S)-malate hydro-lyase (fumarate-forming), EC 4.2.1.2
   H2O + fumarate(2-) <=> (S)-malate  (intracellular)
   Genes: Halhy_1387 or MetaCyc_GI21_1399_MONOMER

9. (S)-Malate:NADP+ oxidoreductase(oxaloacetate-decarboxylating), EC 1.1.1.38, 1.1.1.39, 1.1.1.40, 4.1.1.3
   CO(2) + pyruvate + NADPH <=> NADP(+) + (S)-malate  (intracellular)
   Genes: Halhy_0444 or MetaCyc_GI21_4014_MONOMER

10. (S)-Malate:(acceptor) oxidoreductase, EC 1.1.5.4, 1.1.99.16
   H(+) + FAD + (S)-malate <=> H(+) + FADH2 + oxaloacetate  (intracellular)
   Genes: Halhy_4143

11. Pyruvate:carbon-dioxide ligase (ADP-forming), EC 6.4.1.1
   pyruvate + ATP + bicarbonate <=> H(+) + oxaloacetate + ADP + phosphate  (intracellular)
   Genes: Halhy_1567 or MetaCyc_GI21_188_MONOMER or MetaCyc_GI21_1579_MONOMER

12. ATP:oxaloacetate carboxy-lyase (transphosphorylating;phosphoenolpyruvate-forming), EC 4.1.1.49
   CO(2) + ADP + phosphoenolpyruvate <=> ATP + oxaloacetate  (intracellular)
   Genes: Halhy_2322

13. phosphate:oxaloacetate carboxy-lyase (adding phosphate;phosphoenolpyruvate-forming), EC 4.1.1.31
   H(+) + oxaloacetate + phosphate <=> CO(2) + H2O + phosphoenolpyruvate  (intracellular)
   Genes: Halhy_2322

14. (S)-malate:NAD+ oxidoreductase (decarboxylating), EC 1.1.1.38, 1.1.1.39, 1.1.1.40, 4.1.1.3
   NAD(+) + (S)-malate <=> NADH(2-) + CO(2) + pyruvate  (intracellular)
   Genes: Halhy_0444 or MetaCyc_GI21_4014_MONOMER

15. pyruvate:ferredoxin 2-oxidoreductase (CoA-acetylating), EC 1.2.7.-, 1.2.7.1
   H(+) + CO(2) + reduced ferredoxin + acetyl-CoA(4-) <=> CoA + oxidized ferredoxin + pyruvate  (intracellular)
   Genes: Halhy_0067 or Halhy_3353 or Halhy_4264 or Halhy_5564 or Halhy_5879 or Halhy_6513

16. ATP:pyruvate 2-O-phosphotransferase, EC 2.7.1.40
   pyruvate + ATP <=> H(+) + ADP + phosphoenolpyruvate  (intracellular)
   Genes: Halhy_3007 or Halhy_5818 or Halhy_0350 or MetaCyc_GI21_3032_MONOMER or MetaCyc_GI21_5867_MONOMER

17. ATP:pyruvate,phosphate phosphotransferase, EC 2.7.9.1
   pyruvate + ATP + phosphate <=> H(+) + diphosphate(3-) + AMP + phosphoenolpyruvate  (intracellular)
   Genes: Halhy_5331 or MetaCyc_GI21_5380_MONOMER

18. NTP:pyruvate O2-phosphotransferase, EC 2.7.1.40
   pyruvate + ribonucleoside triphosphate <=> ribonucleoside diphosphate + phosphoenolpyruvate  (intracellular)
   Genes: Halhy_3007 or Halhy_5818

19. ATP:pyruvate,water phosphotransferase, EC 2.7.9.2
   H2O + pyruvate + ATP <=> 2 H(+) + AMP + phosphoenolpyruvate + phosphate  (intracellular)
   Genes: Halhy_3007 or Halhy_5818 or MetaCyc_GI21_5380_MONOMER

20. ATP:acetate adenylyltransferase, EC 6.2.1.1
   H(+) + acetate + ATP <=> diphosphate(3-) + acetyl AMP  (intracellular)
   Genes: Halhy_0775 or Halhy_6035

21. acetyl adenylate:CoA acetyltransferase, EC 6.2.1.1
   H(+) + AMP + acetyl-CoA(4-) <=> CoA + acetyl AMP  (intracellular)
   Genes: Halhy_0775 or Halhy_6035

22. diphosphate:acetate phosphotransferase, EC 2.7.2.12
   acetyl phosphate(2-) + phosphate <=> diphosphate(3-) + acetate  (intracellular)
   Genes: Halhy_1791

23. Acetaldehyde:NAD+ oxidoreductase, EC 1.17.1.4, 1.2.1.18, 1.2.1.19, 1.2.1.21, 1.2.1.22, 1.2.1.24, 1.2.1.28, 1.2.1.3, 1.2.1.31, 1.2.1.32, 1.2.1.36, 1.2.1.39, 1.2.1.41, 1.2.1.46, 1.2.1.47, 1.2.1.48, 1.2.1.5, 1.2.1.69, 1.2.1.8, 1.5.1.12
   H2O + acetaldehyde + NAD(+) <=> 2 H(+) + NADH(2-) + acetate  (intracellular)
   Genes: Halhy_3783 or Halhy_4468 or MetaCyc_GI21_4506_MONOMER

24. ATP:acetate phosphotransferase, EC 2.7.2.1, 2.7.2.15
   acetyl phosphate(2-) + ADP <=> acetate + ATP  (intracellular)
   Genes: Halhy_1791

25. Acetaldehyde:NADP+ oxidoreductase, EC 1.2.1.3, 1.2.1.4, 1.2.1.5
   H2O + NADP(+) + acetaldehyde <=> 2 H(+) + acetate + NADPH  (intracellular)
   Genes: Halhy_3783 or Halhy_4468

26. Acetate:CoA ligase (ADP-forming), EC 6.2.1.13
   CoA + acetate + ATP <=> acetyl-CoA(4-) + ADP + phosphate  (intracellular)
   Genes: Halhy_0775 or Halhy_6035

27. acetyl-CoA:3-methyl-2-oxobutanoate C-acetyltransferase (thioester-hydrolysing, carboxymethyl-forming), EC 2.3.3.13, 4.1.3.12
   H2O + acetyl-CoA(4-) + 3-methyl-2-oxobutanoate <=> H(+) + CoA + (2S)-2-isopropylmalate(2-)  (intracellular)
   Genes: Halhy_5952 or MetaCyc_GI21_6003_MONOMER

28. Acetyl-CoA:carbon-dioxide ligase (ADP-forming), EC 6.4.1.2
   H(+) + malonyl-CoA(5-) + ADP + phosphate <=> acetyl-CoA(4-) + ATP + bicarbonate  (intracellular)
   Genes: Halhy_2515 or Halhy_2516 or Halhy_3770 or Halhy_5629

29. Acetyl-CoA:formate C-acetyltransferase, EC 1.97.1.4, 2.3.1.54
   CoA + pyruvate <=> acetyl-CoA(4-) + formate  (intracellular)
   Genes: Halhy_0067 or Halhy_3353 or Halhy_4264 or Halhy_5564 or Halhy_5879

30. acetaldehyde:NAD+ oxidoreductase (CoA-acetylating), EC 1.2.1.10
   H(+) + NADH(2-) + acetyl-CoA(4-) <=> CoA + acetaldehyde + NAD(+)  (intracellular)
   Genes: MetaCyc_GI21_4506_MONOMER

31. enzyme N6-(dihydrolipoyl)lysine:NAD+ oxidoreductase, EC 1.8.1.4
   H(+) + NADH(2-) + Enzyme N6-(lipoyl)lysine <=> dihydrolipoylprotein + NAD(+)  (intracellular)
   Genes: Halhy_3353 or Halhy_5879 or Halhy_3215 or Halhy_3578 or Halhy_3671 or Halhy_3672 or Halhy_4276 or Halhy_3056 or Halhy_4126 or Halhy_0067 or Halhy_4264 or Halhy_5564

32. (R)-Lactate:NAD+ oxidoreductase, EC 1.1.1.28
   H(+) + NADH(2-) + pyruvate <=> (R)-lactate + NAD(+)  (intracellular)
   Genes: Halhy_5661 or MetaCyc_GI21_5710_MONOMER

33. (R)-Lactaldehyde:NAD+ 2-oxidoreductase, EC 1.2.1.21, 1.2.1.23
   H2O + NAD(+) + (R)-lactaldehyde <=> 2 H(+) + NADH(2-) + (R)-lactate  (intracellular)

34. (S)-lactaldehyde:NAD+ oxidoreductase, EC 1.2.1.-, 1.2.1.21, 1.2.1.22
   H2O + (S)-lactaldehyde + NAD(+) <=> 2 H(+) + NADH(2-) + (S)-lactate  (intracellular)
   Genes: MetaCyc_GI21_1604_MONOMER

35. (S)-lactate:oxygen 2-oxidoreductase (decarboxylating), EC 1.13.12.4
   CO(2) + H2O + acetate <=> (S)-lactate + dioxygen  (intracellular)
   Genes: MetaCyc_GI21_621_MONOMER

36. (S)-Lactate:NAD+ oxidoreductase, EC 1.1.1.27
   H(+) + NADH(2-) + pyruvate <=> (S)-lactate + NAD(+)  (intracellular)
   Genes: MetaCyc_GI21_870_MONOMER

37. acetyl-CoA:phosphate acetyltransferase, EC 2.3.1.8
   CoA + acetyl phosphate(2-) <=> acetyl-CoA(4-) + phosphate  (intracellular)
   Genes: MetaCyc_GI21_451_MONOMER

38. Acetyl-CoA hydrolase, EC 3.1.2.1
   H2O + acetyl-CoA(4-) <=> H(+) + CoA + acetate  (intracellular)
   Genes: MetaCyc_GI21_3281_MONOMER

39. oxaloacetate carboxy-lyase (pyruvate-forming), EC 1.1.1.38, 1.1.1.40, 4.1.1.-, 4.1.1.3
   H(+) + oxaloacetate <=> CO(2) + pyruvate  (intracellular)
   Genes: Halhy_1567

40. (S)-malate:NADP+ oxidoreductase, EC 1.1.1.299, 1.1.1.82
   H(+) + oxaloacetate + NADPH <=> NADP(+) + (S)-malate  (intracellular)
   Genes: Halhy_0859

41. (R)-S-Lactoylglutathione methylglyoxal-lyase (isomerizing), EC 4.4.1.5
   methylglyoxal + glutathione <=> (R)-S-lactoylglutathionate(1-)  (intracellular)
   Genes: Halhy_2352

42. Succinate:ubiquinone oxidoreductase, EC 1.3.5.1
   succinate(2-) + Ubiquinone <=> Ubiquinol + fumarate(2-)  (intracellular)
   Genes: Halhy_1675 or Halhy_1676 or Halhy_1677

Subsystem: Pyruvate metabolism